bin33.mdl (vicru93/Community-scale-metabolic-modelling-in-AD): superpathway of chorismate metabolism
Organism: an organism or community that the file does not name
3 reactions.
The model file names no subsystems; reactions are grouped by the subsystem or pathway that their identifiers have in BiGG, VMH, KEGG or MetaCyc, so a group may be only a fragment of its pathway.

reaction | equation | compartment | EC | gene rule | PMID
rxn08333_c0: 1,4-dihydroxy-2-naphthoate octaprenyltransferase | 1-4-Dihydroxy-2-naphthoate + Farnesylfarnesylgeraniol → CO2 + PPi + 2-Demethylmenaquinol 8 | cytosol | 2.5.1.74 | - | -
rxn08353_c0: 5-demethylubiquinone-8 methyltransferase | 2-Octaprenyl-3-methyl-5-hydroxy-6-methoxy-1,4-benzoquinol + S-Adenosyl-L-methionine → S-Adenosyl-homocysteine + H+ + Ubiquinol-8 | cytosol | 2.1.1.64 | - | -
rxn09039_c0: 2-Octaprenyl-6-methoxy-benzoquinol methylase | S-Adenosyl-L-methionine + 2-Octaprenyl-6-methoxy-1,4-benzoquinol → S-Adenosyl-homocysteine + H+ + 2-Octaprenyl3-methyl-6-methoxy- 1,4-benzoquinol | cytosol | 2.1.1.201 | - | -